One subsystem of Path2Models BMID000000141416, a genome-scale metabolic model of Enterococcus faecalis (strain ATCC 700802 / V583): 4 reactions and 6 genes.
The model assigns no subsystems; reactions are grouped by the KEGG pathway of their KEGG reaction, so a group may be only a fragment of its pathway. Arrows are two-way because the pipeline did not curate directions.

1. R05586, EC 2.3.1.-
   CoA + 3-oxopimeloyl-CoA(5-) <=> acetyl-CoA(4-) + glutaryl-CoA(5-)  (intracellular)
   Genes: EF2957 or EFA0061

2. acetaldehyde:NAD+ oxidoreductase (CoA-acetylating), EC 1.2.1.10
   H(+) + NADH(2-) + acetyl-CoA(4-) <=> CoA + acetaldehyde + NAD(+)  (intracellular)
   Genes: EF0900 or MetaCyc_GHI1_234_MONOMER or MetaCyc_GHI1_1608_MONOMER

3. (S)-3-Hydroxybutanoyl-CoA hydro-lyase, EC 4.2.1.-, 4.2.1.116, 4.2.1.17, 4.2.1.55
   H2O + crotonoyl-CoA(4-) <=> (S)-3-hydroxybutanoyl-CoA(4-)  (intracellular)

4. R03966, EC 5.3.2.-, 5.3.2.6
   (3E)-2-oxohex-3-enedioate <=> (3E)-2-oxohex-3-enedioate  (intracellular)
   Genes: EF2859

Subsystem: Benzoate degradation